Vitamin B12 metabolism in Homo sapiens
Subsystem of model_modified (SysBioChalmers/EnzymeConstrained_humanModels), a genome-scale metabolic model of Homo sapiens. It holds 4 reactions and 2 genes.

1. HMR_8613
   2 aquacob(III)alamin + H+ + NADH → 2 cob(II)alamin + 2 H2O + NAD+  (cytosol)

2. HMR_8615, EC 2.5.1.17
   ATP + cob(II)alamin + H+ ⇌ cob(I)alamin + triphosphate  (mitochondria)
   Genes: MMAB or ENSG00000151611

3. HMR_8616, EC 2.5.1.17
   ATP + cob(I)alamin + H+ ⇌ cobamide-coenzyme + triphosphate  (mitochondria)
   Genes: MMAB or ENSG00000151611

4. Cob(I)Alamin Adenosyltransferase, Mitochondrial (CBLATm), EC 2.5.1.17
   ATP + cob(I)alamin + H+ ⇌ cobamide-coenzyme + triphosphate  (mitochondria)
   Genes: ENSG00000151611
   Evidence: PMID 12438653, 14633777, 6313022